Parabacteroides distasonis ATCC 8503 (medlocklab/iterative_pfba): Pyrimidine metabolism
Organism: Parabacteroides distasonis ATCC 8503
46 reactions and 36 genes.
The model file names no subsystems; reactions are grouped by the subsystem or pathway that their identifiers have in BiGG, VMH, KEGG or MetaCyc, so a group may be only a fragment of its pathway.

- ATP + CMP + H+ <-> ADP + CDP in the cytosol. ATP:CMP phosphotransferase (EC 2.7.4.14, 2.7.4.25), encoded by 435591_._13_._peg_._1606 or 435591_._13_._peg_._3695.
- ATP + CDP <-> ADP + CTP in the cytosol. ATP:CDP phosphotransferase (EC 2.7.4.6), encoded by 435591_._13_._peg_._1562.
- CTP + trdrd -> H2O + dCTP + trdox in the cytosol. 2'-Deoxyuridine 5'-triphosphate:oxydized-thioredoxin 2'-oxidoreductase (EC 1.17.4.2), encoded by 435591_._13_._peg_._3368.
- ATP + dCDP <-> ADP + dCTP in the cytosol. ATP:dCDP phosphotransferase (EC 2.7.4.6), encoded by 435591_._13_._peg_._1562.
- 2 H2O + dCTP <-> PPi + NH3 + H+ + dUMP in the cytosol. dCTP aminohydrolase (dUMP-forming) (EC 3.5.4.30), encoded by 435591_._13_._peg_._2083.
- ATP + Deoxyuridine <-> ADP + H+ + dUMP in the cytosol. ATP:deoxyuridine 5'-phosphotransferase (EC 2.7.1.21), encoded by 435591_._13_._peg_._692.
- ATP + H+ + dUMP <-> ADP + dUDP in the cytosol. ATP:dUMP phosphotransferase (EC 2.7.4.4, 2.7.4.9), encoded by 435591_._13_._peg_._3331 or 435591_._13_._peg_._149.
- ATP + dUDP <-> ADP + dUTP in the cytosol. ATP:dUDP phosphotransferase (EC 2.7.4.6), encoded by 435591_._13_._peg_._1562.
- H2O + dUTP -> PPi + 2 H+ + dUMP in the cytosol. dUTP nucleotidohydrolase (EC 3.6.1.19, 3.6.1.23), encoded by 435591_._13_._peg_._3136 or 435591_._13_._peg_._2394.
- H2O + dUMP -> Phosphate + Deoxyuridine in the cytosol. 2'-Deoxyuridine 5'-monophosphate phosphohydrolase (EC 3.1.3.5), encoded by 435591_._13_._peg_._1424 or 435591_._13_._peg_._1782.
- Phosphate + Deoxyuridine <-> Uracil + deoxyribose-1-phosphate in the cytosol. deoxyuridine:orthophosphate 2-deoxy-D-ribosyltransferase (EC 2.4.2.1, 2.4.2.23, 2.4.2.3), encoded by 435591_._13_._peg_._1075 or 435591_._13_._peg_._2102.
- Uracil + PRPP -> PPi + H+ + UMP in the cytosol. UMP:diphosphate phospho-alpha-D-ribosyltransferase (EC 2.4.2.9), encoded by 435591_._13_._peg_._1135.
- H2O + UMP -> Phosphate + Uridine in the cytosol. Uridine 5'-monophosphate phosphohydrolase (EC 3.1.3.5), encoded by 435591_._13_._peg_._1424 or 435591_._13_._peg_._1782.
- GTP + Uridine <-> GDP + H+ + UMP in the cytosol. GTP:uridine 5'-phosphotransferase (EC 2.7.1.48), encoded by 435591_._13_._peg_._795.
- ATP + H+ + UMP <-> ADP + UDP in the cytosol. ATP:UMP phosphotransferase (EC 2.7.4.14, 2.7.4.22, 2.7.4.4), encoded by 435591_._13_._peg_._3331 or 435591_._13_._peg_._1882 or 435591_._13_._peg_._149.
- ATP + Uridine <-> ADP + H+ + UMP in the cytosol. ATP:uridine 5'-phosphotransferase (EC 2.7.1.48), encoded by 435591_._13_._peg_._795.
- ITP + Uridine <-> H+ + IDP + UMP in the cytosol. ITP:uridine 5'-phosphotransferase (EC 2.7.1.48), encoded by 435591_._13_._peg_._795.
- ITP + Cytidine <-> CMP + H+ + IDP in the cytosol. ITP:cytidine 5'-phosphotransferase (EC 2.7.1.48), encoded by 435591_._13_._peg_._1606 or 435591_._13_._peg_._3695.
- 5-10-Methylenetetrahydrofolate + dUMP -> dTMP + Dihydrofolate in the cytosol. 5,10-Methylenetetrahydrofolate:dUMP C-methyltransferase (EC 2.1.1.45), encoded by 435591_._13_._peg_._3705.
- H2O + dTMP -> Phosphate + Thymidine in the cytosol. Thymidylate 5'-phosphohydrolase (EC 3.1.3.35, 3.1.3.5), encoded by 435591_._13_._peg_._1424 or 435591_._13_._peg_._1782.
- ATP + Thymidine <-> ADP + H+ + dTMP in the cytosol. ATP:thymidine 5'-phosphotransferase (EC 2.7.1.21), encoded by 435591_._13_._peg_._692.
- NADPH + H+ + trdox <-> NADP + trdrd in the cytosol. NADPH:oxidized-thioredoxin oxidoreductase (EC 1.6.4.5, 1.8.1.9), encoded by 435591_._13_._peg_._391.
- UTP + trdrd -> H2O + dUTP + trdox in the cytosol. 2'-Deoxyuridine 5'-triphosphate:oxydized-thioredoxin 2'-oxidoreductase (EC 1.17.4.2), encoded by 435591_._13_._peg_._3368.
- ATP + NH3 + UTP <-> ADP + Phosphate + CTP + 2 H+ in the cytosol. UTP:ammonia ligase(ADP-forming) (EC 6.3.4.2), encoded by 435591_._13_._peg_._504 or 435591_._13_._peg_._65.
- ATP + H+ + dCMP <-> ADP + dCDP in the cytosol. ATP:dCMP phosphotransferase (EC 2.7.4.14, 2.7.4.25), encoded by 435591_._13_._peg_._1606 or 435591_._13_._peg_._3695.
- H2O + dCMP -> Phosphate + Deoxycytidine in the cytosol. 2'-Deoxycytidine 5'-monophosphate phosphohydrolase (EC 3.1.3.-, 3.1.3.5), encoded by 435591_._13_._peg_._1424 or 435591_._13_._peg_._1782.
- H2O + H+ + Deoxycytidine -> NH3 + Deoxyuridine in the cytosol. Deoxycytidine aminohydrolase (EC 3.5.4.14, 3.5.4.5), encoded by 435591_._13_._peg_._2083 or 435591_._13_._peg_._210.
- H2O + 5-10-Methylenetetrahydrofolate + dCMP <-> Tetrahydrofolate + 5-Hydroxymethyldeoxycytidylate in the cytosol. 5,10-Methylenetetrahydrofolate:deoxycytidylate 5-hydroxymethyltransferase (EC 2.1.2.8), encoded by 435591_._13_._peg_._2244.
- H2O + H+ + dCMP -> NH3 + dUMP in the cytosol. dCMP aminohydrolase (EC 3.5.4.12), encoded by 435591_._13_._peg_._197.
- PRPP + Orotate -> PPi + H+ + Orotidylic acid in the cytosol. Orotidine-5'-phosphate:diphosphate phospho-alpha-D-ribosyl-transferase (EC 2.4.2.10), encoded by 435591_._13_._peg_._3649 or 435591_._13_._peg_._305 or 435591_._13_._peg_._563.
- H+ + Orotidylic acid -> CO2 + UMP in the cytosol. orotidine-5'-phosphate carboxy-lyase (UMP-forming) (EC 4.1.1.23), encoded by 435591_._13_._peg_._2088.
- H2O + S-Dihydroorotate <-> H+ + N-Carbamoyl-L-aspartate in the cytosol. (S)-Dihydroorotate amidohydrolase (EC 3.5.2.3), encoded by 435591_._13_._peg_._1284 or 435591_._13_._peg_._3610.
- H2O + 2',3'-Cyclic CMP -> H+ + 3'-CMP in the cytosol. 2',3'-Cyclic CMP 3'-nucleotidohydrolase (EC 3.1.4.16), encoded by 435591_._13_._peg_._1424 or 435591_._13_._peg_._1782.
- H2O + CMP -> Phosphate + Cytidine in the cytosol. Cytidine-5'-monophosphate phosphohydrolase (EC 3.1.3.5, 3.1.3.91), encoded by 435591_._13_._peg_._1424 or 435591_._13_._peg_._1782.
- GTP + Cytidine <-> GDP + CMP + H+ in the cytosol. GTP:cytidine 5'-phosphotransferase (EC 2.7.1.-, 2.7.1.48), encoded by 435591_._13_._peg_._795.
- ATP + Cytidine <-> ADP + CMP + H+ in the cytosol. ATP:cytidine 5'-phosphotransferase (EC 2.7.1.-, 2.7.1.213, 2.7.1.48), encoded by 435591_._13_._peg_._795.
- UTP + Cytidine <-> UDP + CMP + H+ in the cytosol. UTP:cytidine 5'-phosphotransferase (EC 2.7.1.48), encoded by 435591_._13_._peg_._795.
- H2O + H+ + Cytidine -> NH3 + Uridine in the cytosol. Cytidine aminohydrolase (EC 3.5.4.5), encoded by 435591_._13_._peg_._2083 or 435591_._13_._peg_._210.
- H2O + 2',3'-Cyclic UMP -> H+ + 3'-UMP in the cytosol. 2',3'-Cyclic UMP 3'-nucleotidohydrolase (EC 3.1.4.16), encoded by 435591_._13_._peg_._1424 or 435591_._13_._peg_._1782.
- H2O + 2 ATP + L-Glutamine + H2CO3 -> 2 ADP + Phosphate + L-Glutamate + 2 H+ + Carbamoylphosphate in the cytosol. hydrogen-carbonate:L-glutamine amido-ligase (ADP-forming, carbamate-phosphorylating) (EC 6.3.5.5), encoded by (435591_._13_._peg_._3389 or 435591_._13_._peg_._565) and 435591_._13_._peg_._564.
- L-Aspartate + Carbamoylphosphate -> Phosphate + H+ + N-Carbamoyl-L-aspartate in the cytosol. Carbamoyl-phosphate:L-aspartate carbamoyltransferase (EC 2.1.3.2), encoded by 435591_._13_._peg_._822 or 435591_._13_._peg_._821.
- ATP + dTDP <-> ADP + TTP in the cytosol. ATP:dTDP phosphotransferase (EC 2.7.4.6), encoded by 435591_._13_._peg_._1562.
- H2O + Hydrouracil -> H+ + 3-Ureidopropanoate in the cytosol. 5,6-Dihydrouracil amidohydrolase (EC 3.5.2.2), encoded by 435591_._13_._peg_._2266.
- H2O + Dihydrothymine -> H+ + 3-Ureidoisobutyrate in the cytosol. 5,6-Dihydrothymine amidohydrolase (EC 3.5.2.2), encoded by 435591_._13_._peg_._2266.
- ATP + UDP <-> ADP + UTP in the cytosol. ATP:UDP phosphotransferase (EC 2.7.4.6), encoded by 435591_._13_._peg_._1562.
- H2O + ATP + L-Glutamine + UTP -> ADP + Phosphate + L-Glutamate + CTP + 2 H+ in the cytosol. UTP:L-glutamine amido-ligase (ADP-forming) (EC 6.3.4.2), encoded by 435591_._13_._peg_._504 or 435591_._13_._peg_._65.